One subsystem of 1839807.4 (emmamglass/ProbioticsAndWomensHealth), a genome-scale metabolic model of Rappaport israeli: 3 reactions and 1 gene.
The model file names no subsystems; reactions are grouped by the subsystem or pathway that their identifiers have in BiGG, VMH, KEGG or MetaCyc, so a group may be only a fragment of its pathway.
Identifiers like fek:C1H87_22195 are KEGG genes, often of other species, which seem to stand in for this genome's matching genes.

1. rxn07804, EC 1.-.-.-
   Trinitrotoluene + 2 NADPH + 2 H+ <-> 4-Hydroxylamino-2,6-dinitrotoluene + H2O + 2 NADP  (cytosol)
   Genes: fek:C1H87_22195

2. rxn07807, EC 1.-.-.-
   2 NADH + 2 H+ + Trinitrotoluene <-> H2O + 2 NAD + 4-Hydroxylamino-2,6-dinitrotoluene  (cytosol)
   Genes: fek:C1H87_22195

3. rxn07832, EC 1.-.-.-
   2 NADH + 2 H+ + Trinitrotoluene <-> 2-Hydroxylamino-4,6-dinitrotoluene + H2O + 2 NAD  (cytosol)
   Genes: fek:C1H87_22195

Subsystem: Nitrotoluene degradation